Th17_Cell_SpecificModel (HelikarLab/COMO), a genome-scale metabolic model of Homo sapiens: subsystems with one or two reactions

beta-Alanine metabolism
1. Propenoyl-CoA hydrolase (m), EC 4.2.1.17
   Water + acryloyl-CoA(4-) => 3-Hydroxypropanoyl Coenzyme A  (mitochondrion)
   Genes: (HMGN2) or (HPFH2) or ((NFYB) and (NGF)) or (CCNA2)
   Note: CONFIDENCE_LEVEL: 1; SAB made up name because name in KEGG seemed wrong. in vitro assay

Cytochrome metabolism
1. 4-Nitrophenol Sulfotransferase, EC 2.8.2.1
   4-Nitrophenolate + 3'-Phosphoadenylyl Sulfate => 4-Nitrophenyl Sulfate + Proton + Adenosine 3,5-Bismonophosphate  (cytoplasm)
   Genes: SULT1A2 or SULT1A1 or SULT1A3
   Note: RS/TV (6/14/05)

D-alanine metabolism
1. Pyruvate Peroxisomal Transport via Proton Symport
   Proton [cytoplasm] + Pyruvate [cytoplasm] <=> Proton [peroxisome] + Pyruvate [peroxisome]
   Genes: SLC16A1 or SLC16A7

Hippurate metabolism
1. Benzoyl Coenzyme A Formation
   Adenosine Triphosphate + Benzoate + Coenzyme A => Adenosine Monophosphate + Benzoyl Coenzyme A + Diphosphate  (mitochondrion)
   Note: AH: Hippurate biosynthesis from benzoic acid via benzoyl-CoA takes place in the mitochondrial of the liver and the renal cortex. Hippurate is a common mammalian-microbial co-metabolite.
2. Hippurate (Benzoylglycinate) Formation
   Benzoyl Coenzyme A + Glycine => N-Benzoylglycinate + Coenzyme A + Proton  (mitochondrion)
   Note: AH: Hippurate biosynthesis from benzoic acid via benzoyl-CoA takes place in the mitochondrial of the liver and the renal cortex. Hippurate is a common mammalian-microbial co-metabolite.

Nucleotide metabolism
1. Nucleoside-Triphosphate Diphosphatase, EC 3.6.1.19
   Adenosine Triphosphate + Water => Adenosine Monophosphate + Proton + Diphosphate  (mitochondrion)
   Genes: ITPA

O-glycan metabolism
1. HMR 7197, EC 2.6.1.5
   L-Serine => Protein-Linked Serine Residue (Glycosaminoglycan Attachment Site) + Water  (cytoplasm)